Pathway: Selenocompound metabolism - Agrococcus sp. Marseille-Q4369
KEGG pathway agro00450
Organism: Agrococcus sp. Marseille-Q4369 (Prokaryotes > Bacteria > Actinomycetota > Agrococcus)
The steps and any description are KEGG's general ones. This genome's genes are matched to them by orthology.
Class: Metabolism > Metabolism of other amino acids

[Reactions]
* L-Selenocysteine => L-Alanine + Hydrogen selenide. L-Selenocysteine + Reduced acceptor <=> Hydrogen selenide + L-Alanine + Acceptor (R03599, EC 4.4.1.16). Catalysed by cysteine desulfurase / selenocysteine lyase: JSQ78_06700.
* L-Selenocysteine => L-Selenocystathionine. O-Phosphorylhomoserine + L-Selenocysteine <=> L-Selenocystathionine + Orthophosphate (R04944, EC 2.5.1.48). Catalysed by cystathionine gamma-synthase: JSQ78_02805, JSQ78_11705.
* L-Selenocystathionine => Selenohomocysteine. L-Selenocystathionine + H2O <=> Selenohomocysteine + Ammonia + Pyruvate (R04941, EC 4.4.1.13). Catalysed by cysteine-S-conjugate beta-lyase: JSQ78_08630.
* Selenohomocysteine => L-Selenomethionine. Selenohomocysteine + 5-Methyltetrahydropteroyltri-L-glutamate <=> L-Selenomethionine + Tetrahydropteroyltri-L-glutamate (R09365, EC 2.1.1.14). Catalysed by 5-methyltetrahydropteroyltriglutamate--homocysteine methyltransferase: JSQ78_03135.
* L-Selenomethionine => Methaneselenol. L-Selenomethionine + H2O <=> Methaneselenol + Ammonia + 2-Oxobutanoate (R04770, EC 4.4.1.11). Catalysed by methionine-gamma-lyase: JSQ78_03965.
* L-Selenomethionine => Selenomethionyl-tRNA(Met). ATP + L-Selenomethionine + tRNA(Met) <=> AMP + Diphosphate + Selenomethionyl-tRNA(Met) (R04773, EC 6.1.1.10). Catalysed by methionyl-tRNA synthetase: JSQ78_05615.
* L-Selenocysteine => L-Selenocystathionine. O-Succinyl-L-homoserine + L-Selenocysteine <=> L-Selenocystathionine + Succinate (R04946, EC 2.5.1.48). Catalysed by cystathionine gamma-synthase: JSQ78_02805, JSQ78_11705.
* Selenite => Hydrogen selenide. Hydrogen selenide + 3 NADP+ + 3 H2O <=> Selenite + 3 NADPH + 5 H+ (R03596, EC 1.8.1.9). Catalysed by thioredoxin reductase (NADPH): trxB (JSQ78_08945), trxB (JSQ78_13295).
* Methylselenic acid => Methaneselenol. 2 NADPH + 2 H+ + Methylselenic acid <=> 2 NADP+ + 2 H2O + Methaneselenol (R09372, EC 1.8.1.9). Catalysed by thioredoxin reductase (NADPH): trxB.
